One subsystem of SRR9220458.asm1 (Gibbons-Lab/2021_microbiome_course_data), a genome-scale metabolic model of an organism or community that the file does not name: 14 reactions and 18 genes.
The model file names no subsystems; reactions are grouped by the subsystem or pathway that their identifiers have in BiGG, VMH, KEGG or MetaCyc, so a group may be only a fragment of its pathway.

- D-Glucose 6-phosphate <=> Beta D glucose 6 phosphate in the cytosol. Glucose 6 phosphate isomerase (EC 5.1.3.15, 5.3.1.9), encoded by k141_358_23.
- Beta D glucose 6 phosphate + Nicotinamide adenine dinucleotide phosphate => 6-phospho-D-glucono-1,5-lactone + H+ + Nicotinamide adenine dinucleotide phosphate - reduced in the cytosol. Beta-D-Glucose-6-phosphate NADP+ 1-oxoreductase (EC 1.1.1.363, 1.1.1.49), no gene assigned.
- 6-phospho-D-glucono-1,5-lactone + H2O => 6-Phospho-D-gluconate + H+ in the cytosol. 6-phosphogluconolactonase (EC 3.1.1.31), encoded by k141_437_14 or k141_445_48.
- 6-Phospho-D-gluconate => 2-Dehydro-3-deoxy-D-gluconate 6-phosphate + H2O in the cytosol. 6-phosphogluconate dehydratase (EC 4.2.1.12), encoded by k141_182_42 or k141_185_11.
- 2-Dehydro-3-deoxy-D-gluconate 6-phosphate => Glyceraldehyde 3-phosphate + Pyruvate in the cytosol. 2-dehydro-3-deoxy-phosphogluconate aldolase (EC 4.1.2.14, 4.1.2.55), no gene assigned.
- Glyceraldehyde 3-phosphate + Sedoheptulose 7-phosphate <=> D-Erythrose 4-phosphate + D-Fructose 6-phosphate in the cytosol. Transaldolase (EC 2.2.1.2), encoded by k141_424_4.
- Sedoheptulose 1,7-bisphosphate <=> Dihydroxyacetone phosphate + D-Erythrose 4-phosphate in the cytosol. Sedoheptulose 1,7-bisphosphate D-glyceraldehyde-3-phosphate-lyase (EC 4.1.2.13), encoded by k141_27_3 or k141_304_3.
- D-Erythrose 4-phosphate + D-Xylulose 5-phosphate <=> D-Fructose 6-phosphate + Glyceraldehyde 3-phosphate in the cytosol. Transketolase (EC 2.2.1.1), encoded by k141_424_5 or k141_424_6 or (k141_424_5 and k141_424_6).
- Alpha-D-Ribose 5-phosphate + D-Xylulose 5-phosphate <=> Glyceraldehyde 3-phosphate + Sedoheptulose 7-phosphate in the cytosol. Transketolase (EC 2.2.1.1), encoded by k141_424_5 or k141_424_6 or (k141_424_5 and k141_424_6).
- ATP + Sedoheptulose 7-phosphate => ADP + H+ + Sedoheptulose 1,7-bisphosphate in the cytosol. Phosphofructokinase (s7p) (EC 2.7.1.11), encoded by k141_163_22 or k141_307_53 or k141_64_17 or (k141_343_11 and k141_64_17).
- H2O + Sedoheptulose 1,7-bisphosphate => Phosphate + Sedoheptulose 7-phosphate in the cytosol. Sedoheptulose-bisphosphatase (EC 3.1.3.11, 3.1.3.37), encoded by k141_213_21.
- 2-deoxy-alpha-D-ribose 1-phosphate => 2-Deoxy-D-ribose 5-phosphate + 2 H+ in the cytosol. PPM2_2, encoded by k141_303_21.
- Alpha-D-Ribose 5-phosphate <=> D-Ribulose 5-phosphate in the cytosol. Ribose-5-phosphate isomerase (EC 5.3.1.6), encoded by k141_500_21.
- D-Ribulose 5-phosphate <=> D-Xylulose 5-phosphate in the cytosol. Ribulose 5-phosphate 3-epimerase (EC 5.1.3.1), encoded by k141_241_28.

Genes: k141_182_42, k141_185_11, k141_27_3, k141_304_3, k141_358_23, k141_163_22, k141_307_53, k141_64_17, k141_343_11, k141_437_14, k141_445_48, k141_303_21, k141_241_28, k141_500_21, k141_213_21, k141_424_4, k141_424_5, k141_424_6

Subsystem: Pentose phosphate pathway